. (ModelSEED/MicrobiomeNotebooks): Thiamine metabolism
Organism: Clostridium sporogenes ATCC 15579
9 reactions and 9 genes.
The model file names no subsystems; reactions are grouped by the subsystem or pathway that their identifiers have in BiGG, VMH, KEGG or MetaCyc, so a group may be only a fragment of its pathway.

1. ATP:4-amino-5-hydroxymethyl-2-methylpyrimidine 5-phosphotransferase, EC 2.7.1.49
   ATP + Toxopyrimidine → ADP + H+ + 4-Amino-5-phosphomethyl-2-methylpyrimidine  (cytosol)
   Genes: IBJDOL_02495 or IBJDOL_04175 or IBJDOL_02495 or IBJDOL_04175

2. ATP:4-amino-2-methyl-5-phosphomethylpyrimidine phosphotransferase, EC 2.7.4.7
   ATP + H+ + 4-Amino-5-phosphomethyl-2-methylpyrimidine → ADP + 4-Amino-2-methyl-5-diphosphomethylpyrimidine  (cytosol)
   Genes: IBJDOL_02495 or IBJDOL_04175

3. 2-methyl-4-amino-5-hydroxymethylpyrimidine-diphosphate:4-methyl-5-(2-phosphoethyl)-thiazole 2-methyl-4-aminopyridine-5-methenyltransferase, EC 2.5.1.3
   4-Methyl-5--2-phosphoethyl-thiazole + 4-Amino-2-methyl-5-diphosphomethylpyrimidine → PPi + Thiamine phosphate  (cytosol)
   Genes: IBJDOL_02485

4. thiamine-phosphate diphosphorylase, EC 2.5.1.3
   2 H+ + 4-Amino-2-methyl-5-diphosphomethylpyrimidine + 2-(2-Carboxy-4-methylthiazol-5-yl)ethyl phosphate → CO2 + PPi + Thiamine phosphate  (cytosol)
   Genes: IBJDOL_02485

5. ATP:thiamine diphosphotransferase, EC 2.7.6.2
   ATP + Thiamin → AMP + TPP + H+  (cytosol)
   Genes: IBJDOL_12625 or IBJDOL_12625

6. 1-Deoxy-D-xylulose-5-phosphate pyruvate-lyase (carboxylating), EC 2.2.1.7
   Pyruvate + H+ + Glyceraldehyde3-phosphate → CO2 + 1-deoxy-D-xylulose5-phosphate  (cytosol)
   Genes: IBJDOL_09700

7. ATP:4-methyl-5-(2-hydroxyethyl)-thiazole 2-phosphotransferase, EC 2.7.1.50
   ATP + 4-Methyl-5--2-hydroxyethyl-thiazole → ADP + H+ + 4-Methyl-5--2-phosphoethyl-thiazole  (cytosol)
   Genes: IBJDOL_02490 or IBJDOL_11745

8. 2-(2-carboxy-4-methylthiazol-5-yl)ethyl phosphate isomerase, EC 5.3.99.10
   (2R,5Z)-4-methyl-5-[2-(phosphonatooxy)ethylidene]-2,5-dihydro-1,3-thiazole-2-carboxylate → 2-(2-Carboxy-4-methylthiazol-5-yl)ethyl phosphate  (cytosol)
   Genes: IBJDOL_11110

9. thiC (gene name), EC 4.1.99.17
   S-Adenosyl-L-methionine + AIR → Formate + L-Methionine + H+ + CO + 4-Amino-5-phosphomethyl-2-methylpyrimidine + 5'-Deoxyadenosine  (cytosol)
   Genes: IBJDOL_14605

Genes: IBJDOL_02485, IBJDOL_02495, IBJDOL_04175, IBJDOL_12625, IBJDOL_09700, IBJDOL_02490, IBJDOL_11745, IBJDOL_11110, IBJDOL_14605